35790.36 (emmamglass/PATHGENN): Glyoxylate and dicarboxylate metabolism
Organism: Rickettsia japonica
4 reactions and 7 genes.
The model file names no subsystems; reactions are grouped by the subsystem or pathway that their identifiers have in BiGG, VMH, KEGG or MetaCyc, so a group may be only a fragment of its pathway.
Identifiers like rja:RJP_0916 are KEGG genes, often of other species, which seem to stand in for this genome's matching genes.

reaction | equation | compartment | EC | gene rule | PMID
rxn19763_c: Aminomethyltransferase | Glycine + Tetrahydrofolate + NAD <=> NH3 + 5-10-Methylenetetrahydrofolate + NADH + CO2 | cytosol | 1.4.4.2, 1.8.1.4, 2.1.2.10 | rja:RJP_0916 or rja:RJP_0556 or mym:A176_000558 | -
rxn33328_c: Nad+ Oxidoreductase | Formate + NAD => NADH + CO2 | cytosol | 1.17.1.9, 1.2.1.2 | ncu:F0U83_15025 or sul:SYO3AOP1_0029 | -
rxn34231_c: (S)-2-Hydroxy-Acid Oxidase | Glycolate + O2 => H2O2 + Glyoxalate | cytosol | 1.1.3.15 | brn:D1F64_04250 | -
rxn01453_c: (R)-3-Hydroxybutanoyl-CoA:NADP+ oxidoreductase | (R)-3-Hydroxybutanoyl-CoA + NADP <=> NADPH + H+ + Acetoacetyl-CoA | cytosol | 1.1.1.36 | ras:RAS_02300 | -

Genes: rja:RJP_0916, rja:RJP_0556, mym:A176_000558, ncu:F0U83_15025, sul:SYO3AOP1_0029, brn:D1F64_04250, ras:RAS_02300